EMBL GEMs Faecalitalea cylindroides T2 87: Reactions with no subsystem
Organism: Faecalitalea cylindroides T2 87
12 reactions and 7 genes.

1. Alcohol dehydrogenase (propanol) (ALCD3), EC 1.1.1.202
   NAD+ + 1-Propanol <-> H+ + NADH + Propanal  (cytosol)
   Genes: PND65_RS07795

2. LL-diaminopimelate aminotransferase (DAPNH4T), EC 2.6.1.83
   LL-2,6-Diaminoheptanedioate + 2-Oxoglutarate -> L-Glutamate + H+ + H2O + 2,3,4,5-Tetrahydrodipicolinate  (cytosol)

3. Biomass reaction (Growth)
   0.000215957 10-Formyltetrahydrofolate + 0.497466 L-Alanine + 0.000215957 S-Adenosyl-L-methionine + 0.286451 L-Arginine + 0.233442 L-Asparagine + 0.233442 L-Aspartate + 52.4155 ATP + 0.00504062 Calcium + 0.00504062 Chloride + 0.000557809 CoA + 9.68419e-05 Co2+ + 0.129292 CTP + 0.000686609 Cu2+ + 0.0886878 L-Cysteine + 0.0253397 DATP + 0.0261638 DCTP + 0.0261638 DGTP + 0.0253397 DTTP + 0.000215957 FAD + 0.00650293 Fe2+ + 0.00756142 Fe3+ + 0.254849 L-Glutamine + 0.254849 L-Glutamate + 0.59329 Glycine + 0.208303 GTP + 47.0666 H2O + 0.0917461 L-Histidine + 0.281354 L-Isoleucine + 0.189029 Potassium + 0.436303 L-Leucine + 0.332324 L-Lysine + 0.148832 L-Methionine + 0.00840103 Magnesium + 0.000215957 5,10-Methylenetetrahydrofolate + 0.000669178 Mn2+ + 9.68419e-05 Menaquinol 8 + 0.00177318 NAD+ + 0.000432883 NADP+ + 0.179414 L-Phenylalanine + 0.214074 L-Proline + 0.000215957 Pyridoxal 5'-phosphate + 0.000215957 Riboflavin + 0.208977 L-Serine + 0.004201 Sulfate + 0.000215957 5,6,7,8-Tetrahydrofolate + 0.000215957 Thiamine diphosphate + 0.245675 L-Threonine + 0.0550478 L-Tryptophan + 0.133541 L-Tyrosine + 0.0968419 Undecaprenyl-diphospho-N-acetylmuramoyl-(N-acetylglucosamine)-L-ala-D-glu-meso-2,6-diaminopimeloyl-D-ala-D-ala + 0.139553 UTP + 0.409798 L-Valine + 0.000330231 Zinc -> 52.2462 ADP + 52.2462 H+ + 52.242 Phosphate + 0.749462 Diphosphate  (cytosol)

4. 3 hydroxyacyl CoA dehydratase  3 hydroxydodecanoyl CoA (ECOAH5_2)
   (S)-3-Hydroxydodecanoyl-CoA <-> H2O + Trans Dodec 2 enoyl CoA  (cytosol)

5. NAD(P)H-flavin oxidoreductase (FLDO), EC 1.5.1.39
   Reduced FMN + NADP+ -> FMN + H+ + NADPH  (cytosol)
   Genes: WP_081459210.1

6. IMP cyclohydrolase (ICH), EC 3.5.4.10
   5-Formamido-1-(5-phospho-D-ribosyl)imidazole-4-carboxamide -> H2O + IMP  (cytosol)
   Genes: purH

7. Acetohydroxy acid isomeroreductase (KARA1i), EC 1.1.1.86
   (S)-2-Acetolactate + H+ + NADPH -> (R)-2,3-Dihydroxy-3-methylbutanoate + NADP+  (cytosol)
   Genes: WP_015536079.1

8. NADH peroxidase (NADHPO), EC 1.11.1.1
   H+ + Hydrogen peroxide + NADH -> 2 H2O + NAD+  (cytosol)

9. Phosphoglycerate mutase (PGM_1), EC 5.4.2.12
   3-Phospho-D-glycerate <-> D-Glycerate 2-phosphate  (cytosol)
   Genes: WP_015536196.1

10. SCYSSL (SCYSSL_1)
   2 Reduced glutathione + S-Sulfo-L-cysteine <-> L-Cysteine + Oxidized glutathione + H+ + Sulfite  (cytosol)

11. Ferredoxin : nadp reductase (FRNDPR2r_1)
   H+ + NADH + 2 NADP+ + Ferredoxin (reduced form 4:2) -> NAD+ + 2 NADPH + Ferredoxin (oxidized form 4:2)  (cytosol)
   Genes: WP_015535236.1

12. Pyruvate synthase (POR_2)
   CoA + Pyruvate + Ferredoxin (oxidized form 4:2) <-> Acetyl-CoA + CO2 + H+ + Ferredoxin (reduced form 4:2)  (cytosol)
   Genes: WP_015535206.1